MGYG000316747.gff (ParkinsonLab/ChickenGIT_modeling): UMP biosynthesis III
Organism: an organism or community that the file does not name
8 reactions and 6 genes.

1. hydrogen-carbonate:L-glutamine amido-ligase (ADP-forming, carbamate-phosphorylating), EC 6.3.5.5, 2.7.2.9
   H2O + 2 ATP + L-Glutamine + H2CO3 => 2 H+ + 2 ADP + Phosphate + L-Glutamate + Carbamoylphosphate  (cytosol)
   Genes: MGYG000316747_2_13164_14192 and MGYG000316747_2_14218_17385

2. Carbamoyl-phosphate:L-aspartate carbamoyltransferase, EC 2.1.3.2
   Carbamoylphosphate + L-Aspartate <=> H+ + Phosphate + N-Carbamoyl-L-aspartate  (cytosol)

3. (S)-Dihydroorotate amidohydrolase, EC 3.5.2.3
   H2O + S-Dihydroorotate <=> H+ + N-Carbamoyl-L-aspartate  (cytosol)
   Genes: MGYG000316747_24_12591_13829

4. (S)-dihydroorotate:NAD+ oxidoreductase, EC 1.3.1.14
   NAD + S-Dihydroorotate => H+ + NADH + Orotate  (cytosol)
   Genes: MGYG000316747_24_17895_18785

5. Orotidine-5'-phosphate:diphosphate phospho-alpha-D-ribosyl-transferase, EC 2.4.2.10
   PRPP + Orotate => H+ + PPi + Orotidylic acid  (cytosol)
   Genes: MGYG000316747_24_18831_19481

6. orotidine-5'-phosphate carboxy-lyase (UMP-forming), EC 4.1.1.23
   H+ + Orotidylic acid => CO2 + UMP  (cytosol)
   Genes: MGYG000316747_24_13904_14758

7. rxn07456, EC 6.3.5.5, 2.7.2.9
   2 ATP + NH3 + H2CO3 => 2 H+ + 2 ADP + Phosphate + Carbamoylphosphate  (cytosol)
   Genes: MGYG000316747_2_13164_14192 and MGYG000316747_2_14218_17385

8. 5-fluorouridine monophosphate:diphosphate phospho-alpha-D-ribosyl-transferase, EC 2.4.2.10
   PRPP + 5-FU => PPi + 5-Fluorouridine monophosphate  (cytosol)
   Genes: MGYG000316747_24_18831_19481